Pathway: beta-Alanine metabolism - Bartonella quintana Toulouse
KEGG pathway bqu00410
Organism: Bartonella quintana Toulouse (Prokaryotes > Bacteria > Alphaproteobacteria > Bartonella)
Projected from a reference pathway through KEGG orthologs, so not all of it need apply to this organism.
Class: Metabolism > Metabolism of other amino acids

## Reactions
  beta-Alanine => Pantothenate. ATP + (R)-Pantoate + beta-Alanine <=> AMP + Diphosphate + Pantothenate (R02473, EC 6.3.2.1). Catalysed by pantoate--beta-alanine ligase: panC (BQ04310).
  3-Aminopropanal => beta-Alanine. 3-Aminopropanal + NAD+ + H2O <=> beta-Alanine + NADH + H+ (R00904, EC 1.2.1.3). Catalysed by aldehyde dehydrogenase (NAD+): aldA (BQ02840).
  4-Aminobutyraldehyde => 4-Aminobutanoate. 4-Aminobutyraldehyde + NAD+ + H2O <=> 4-Aminobutanoate + NADH + H+ (R02549, EC 1.2.1.3). Catalysed by aldehyde dehydrogenase (NAD+): aldA.
